A KEGG organism pathway
Organism: Acinetobacter baumannii BJAB0868 (Prokaryotes > Bacteria > other Gammaproteobacteria > Acinetobacter)
The steps and any description are KEGG's general ones. This genome's genes are matched to them by orthology.
Only part of this genome's gene assignments is listed here.

## Reaction sequence 1
1. Nitrate => Nitrite. Nitrite + Acceptor + H2O <=> Nitrate + Reduced acceptor (R00798, EC 1.7.99.-). Catalysed by assimilatory nitrate reductase catalytic subunit: BJAB0868_02264.
2. Nitrite => Ammonia. Ammonia + 3 NAD+ + 2 H2O <=> Nitrite + 3 NADH + 3 H+ (R00787, EC 1.7.1.15, 1.7.1.4). Catalysed by nitrite reductase (NADH) large subunit: BJAB0868_02266; nitrite reductase [NAD(P)H] large subunit: BJAB0868_02265. Alternatively: Ammonia + 3 NADP+ + 2 H2O <=> Nitrite + 3 NADPH + 3 H+ (R00789, EC 1.7.1.4). Catalysed by nitrite reductase [NAD(P)H] large subunit: BJAB0868_02265.

Name of this pathway: Nitrogen cycle - Acinetobacter baumannii BJAB0868
KEGG pathway abaj01310
Class: Pathway map
